# Cardiolipin Biosynthesis CL(20:4(5Z,8Z,11Z,14Z)/22:5(7Z,10Z,13Z,16Z,19Z)/22:5(4Z,7Z,10Z,13Z,16Z)/20:4(5Z,8Z,11Z,14Z)) (SMP0095244, PW096265)

Organism: Rattus norvegicus
Category: Metabolic

## Summary
Cardiolipin (CL) is an important component of the inner mitochondrial membrane where it constitutes about 20% of the total lipid composition. It is essential for the optimal function of numerous enzymes that are involved in mitochondrial energy metabolism (Wikipedia). Cardiolipin biosynthesis occurs mainly in the mitochondria, but there also exists an alternative synthesis route for CDP-diacylglycerol that takes place in the endoplasmic reticulum. This second route may supplement this pathway. All membrane-localized enzymes are coloured dark green in the image. First, dihydroxyacetone phosphate (or glycerone phosphate) from glycolysis is used by the cytosolic enzyme glycerol-3-phosphate dehydrogenase [NAD(+)] to synthesize sn-glycerol 3-phosphate. Second, the mitochondrial outer membrane enzyme glycerol-3-phosphate acyltransferase esterifies an acyl-group to the sn-1 position of sn-glycerol 3-phosphate to form 1-acyl-sn-glycerol 3-phosphate (lysophosphatidic acid or LPA). Third, the enzyme 1-acyl-sn-glycerol-3-phosphate acyltransferase converts LPA into phosphatidic acid (PA or 1,2-diacyl-sn-glycerol 3-phosphate) by esterifying an acyl-group to the sn-2 position of the glycerol backbone. PA is then transferred to the inner mitochondrial membrane to continue cardiolipin synthesis. Fourth, magnesium-dependent phosphatidate cytidylyltransferase catalyzes the conversion of PA into CDP-diacylglycerol. Fifth, CDP-diacylglycerol--glycerol-3-phosphate 3-phosphatidyltransferase synthesizes phosphatidylglycerophosphate (PGP). Sixth, phosphatidylglycerophosphatase and protein-tyrosine phosphatase dephosphorylates PGP to form phosphatidylglycerol (PG). Last, cardiolipin synthase catalyzes the synthesis of cardiolipin by transferring a phosphatidyl group from a second CDP-diacylglycerol to PG. It requires a divalent metal cation cofactor.

## Proteins
Phosphatidate cytidylyltransferase (Cds2, G3V8W2); Phosphatidylglycerophosphatase and protein-tyrosine phosphatase 1 (Ptpmt1, G3V7B6); CDP-diacylglycerol--glycerol-3-phosphate 3-phosphatidyltransferase (Pgs1, D4A5W8); Cardiolipin synthase (CMP-forming) (Crls1, Q5U2V5); Glycerol-3-phosphate dehydrogenase [NAD(+)] (Gpd1l, D3ZAP9); Glycerol-3-phosphate acyltransferase 2, mitochondrial (Gpat2, D3ZI76); 1-acylglycerol-3-phosphate O-acyltransferase 1

## Metabolites
Arachidonyl-CoA; CDP-DG(20:4(5Z,8Z,11Z,14Z)/22:5(7Z,10Z,13Z,16Z,19Z)); CDP-DG(22:5(4Z,7Z,10Z,13Z,16Z)/20:4(5Z,8Z,11Z,14Z)); CL(20:4(5Z,8Z,11Z,14Z)/22:5(7Z,10Z,13Z,16Z,19Z)/22:5(4Z,7Z,10Z,13Z,16Z)/20:4(5Z,8Z,11Z,14Z)); Clupanodonoyl-CoA; Coenzyme A; Cytidine monophosphate; Cytidine triphosphate; Dihydroxyacetone phosphate; Glycerol 3-phosphate; Hydrogen Ion; LPA(20:4(5Z,8Z,11Z,14Z)/0:0); NAD; NADH; PA(20:4(5Z,8Z,11Z,14Z)/22:5(7Z,10Z,13Z,16Z,19Z)); PG(20:4(5Z,8Z,11Z,14Z)/22:5(7Z,10Z,13Z,16Z,19Z)); PGP(20:4(5Z,8Z,11Z,14Z)/22:5(7Z,10Z,13Z,16Z,19Z)); Phosphate; Pyrophosphate; Water

## Reactions
1. NADH + Dihydroxyacetone phosphate + Hydrogen Ion => NAD + Glycerol 3-phosphate; enzyme: Glycerol-3-phosphate dehydrogenase [NAD(+)], cytoplasmic (Gpd1l)
2. Arachidonyl-CoA + Glycerol 3-phosphate => Coenzyme A + LPA(20:4(5Z,8Z,11Z,14Z)/0:0); enzyme: Glycerol-3-phosphate acyltransferase 2, mitochondrial (Gpat2)
3. Clupanodonoyl-CoA + LPA(20:4(5Z,8Z,11Z,14Z)/0:0) => Coenzyme A + PA(20:4(5Z,8Z,11Z,14Z)/22:5(7Z,10Z,13Z,16Z,19Z)); enzyme: 1-acylglycerol-3-phosphate O-acyltransferase 1
4. Transport: PA(20:4(5Z,8Z,11Z,14Z)/22:5(7Z,10Z,13Z,16Z,19Z)) [Mitochondrial Outer Membrane] => PA(20:4(5Z,8Z,11Z,14Z)/22:5(7Z,10Z,13Z,16Z,19Z)) [Mitochondrial Inner Membrane]
5. Cytidine triphosphate + PA(20:4(5Z,8Z,11Z,14Z)/22:5(7Z,10Z,13Z,16Z,19Z)) => CDP-DG(20:4(5Z,8Z,11Z,14Z)/22:5(7Z,10Z,13Z,16Z,19Z)) + Pyrophosphate; enzyme: Phosphatidate cytidylyltransferase (Cds2); EC 2.7.7.41
6. CDP-DG(20:4(5Z,8Z,11Z,14Z)/22:5(7Z,10Z,13Z,16Z,19Z)) + Glycerol 3-phosphate => Cytidine monophosphate + PGP(20:4(5Z,8Z,11Z,14Z)/22:5(7Z,10Z,13Z,16Z,19Z)); enzyme: CDP-diacylglycerol--glycerol-3-phosphate 3-phosphatidyltransferase (Pgs1); EC 2.7.8.5
7. PGP(20:4(5Z,8Z,11Z,14Z)/22:5(7Z,10Z,13Z,16Z,19Z)) + Water => PG(20:4(5Z,8Z,11Z,14Z)/22:5(7Z,10Z,13Z,16Z,19Z)) + Phosphate; enzyme: Phosphatidylglycerophosphatase and protein-tyrosine phosphatase 1 (Ptpmt1)
8. PG(20:4(5Z,8Z,11Z,14Z)/22:5(7Z,10Z,13Z,16Z,19Z)) + CDP-DG(22:5(4Z,7Z,10Z,13Z,16Z)/20:4(5Z,8Z,11Z,14Z)) => Cytidine monophosphate + CL(20:4(5Z,8Z,11Z,14Z)/22:5(7Z,10Z,13Z,16Z,19Z)/22:5(4Z,7Z,10Z,13Z,16Z)/20:4(5Z,8Z,11Z,14Z)); enzyme: Cardiolipin synthase (CMP-forming) (Crls1)

## Linked pathways
Glycolysis via Dihydroxyacetone phosphate